# 2-Oxocarboxylic acid metabolism - Trachymyrmex cornetzi
KEGG pathway tcz01210
Organism: Trachymyrmex cornetzi (Eukaryotes > Animals > Insects > Hymenoptera)
Genes are placed on KEGG's reference pathway by orthology. The organism may not use every step.
Only part of this genome's gene assignments is listed here.
Class: Pathway map

Citrate cycle, first carbon oxidation, oxaloacetate => 2-oxoglutarate (module M00010, complete in this genome)
(1) Oxaloacetate + Acetyl-CoA => Citrate. Reaction R00351.
(2) Citrate => Isocitrate. Reaction R01325 then R01900 or R01324.
(3) Isocitrate => 2-Oxoglutarate. Isocitrate + NADP+ <=> Oxalosuccinate + NADPH + H+ (R01899, EC 1.1.1.42). Catalysed by isocitrate dehydrogenase: Idh (108770177). Then: Oxalosuccinate <=> 2-Oxoglutarate + CO2 (R00268, EC 1.1.1.42). Catalysed by isocitrate dehydrogenase: Idh. Alternatively: Isocitrate + NADP+ <=> 2-Oxoglutarate + CO2 + NADPH + H+ (R00267, EC 1.1.1.42). Catalysed by isocitrate dehydrogenase: Idh.

Further reactions
3-Methyl-2-oxobutanoic acid <=> L-Valine. L-Valine + 2-Oxoglutarate <=> 3-Methyl-2-oxobutanoic acid + L-Glutamate (R01214, EC 2.6.1.42). Catalysed by branched-chain amino acid aminotransferase: Bcat (108758896).
(S)-3-Methyl-2-oxopentanoic acid <=> L-Isoleucine. L-Isoleucine + 2-Oxoglutarate <=> (S)-3-Methyl-2-oxopentanoic acid + L-Glutamate (R02199, EC 2.6.1.42). Catalysed by branched-chain amino acid aminotransferase: Bcat.
N-Acetylornithine => L-Ornithine. N-Acetylornithine + H2O <=> Acetate + L-Ornithine (R00669, EC 3.5.1.14). Catalysed by aminoacylase: 108757466.
Links 2-Oxoglutarate + L-Phenylalanine and L-Glutamate + Phenylpyruvate. L-Phenylalanine + 2-Oxoglutarate <=> Phenylpyruvate + L-Glutamate (R00694, EC 2.6.1.1). Catalysed by aspartate aminotransferase, mitochondrial: Got2 (108763593).
Links 2-Oxoglutarate + L-Tyrosine and L-Glutamate + 3-(4-Hydroxyphenyl)pyruvate. L-Tyrosine + 2-Oxoglutarate <=> 3-(4-Hydroxyphenyl)pyruvate + L-Glutamate (R00734, EC 2.6.1.1). Catalysed by aspartate aminotransferase, mitochondrial: Got2.
2-Oxoglutarate => Succinyl-CoA. 2-Oxoglutarate + CoA + NAD+ <=> Succinyl-CoA + CO2 + NADH + H+ (R08549, EC 1.2.1.105). Catalysed by dihydrolipoyl dehydrogenase: 108758366; 2-oxoglutarate dehydrogenase E2 component (dihydrolipoamide succinyltransferase): 108761466.
2-Oxoadipate => Glutaryl-CoA. 2-Oxoadipate + CoA + NAD+ <=> Glutaryl-CoA + CO2 + NADH + H+ (R01933, EC 1.2.1.-). Catalysed by dihydrolipoyl dehydrogenase: 108758366; 2-oxoglutarate dehydrogenase E2 component (dihydrolipoamide succinyltransferase): 108761466; 2-oxoadipate dehydrogenase E1 component: 108771108.
Pyruvate => Acetyl-CoA. Pyruvate + CoA + NAD+ <=> Acetyl-CoA + CO2 + NADH + H+ (R00209, EC 1.2.1.104). Catalysed by pyruvate dehydrogenase E1 component subunit alpha: 108770691; dihydrolipoyl dehydrogenase: 108758366.
3-Methyl-2-oxobutanoic acid => 2-Methylpropanoyl-CoA. 3-Methyl-2-oxobutanoic acid + CoA + NAD+ <=> 2-Methylpropanoyl-CoA + CO2 + NADH + H+ (R01210, EC 1.2.1.25). Catalysed by 2-oxoisovalerate dehydrogenase E1 component subunit alpha: BckdhA (108764373); 2-oxoisovalerate dehydrogenase E1 component subunit beta: BckdhB (108767347); dihydrolipoyl dehydrogenase: 108758366; 2-oxoisovalerate dehydrogenase E2 component (dihydrolipoyl transacylase): Dbct (108758183).
2-Oxobutanoate <=> (S)-2-Aminobutanoate. (S)-2-Aminobutanoate + 2-Oxoglutarate <=> 2-Oxobutanoate + L-Glutamate (R10991, EC 2.6.1.42). Catalysed by branched-chain amino acid aminotransferase: Bcat.
(S)-3-Methyl-2-oxopentanoic acid => (S)-2-Methylbutanoyl-CoA. (S)-3-Methyl-2-oxopentanoic acid + CoA + NAD+ <=> (S)-2-Methylbutanoyl-CoA + CO2 + NADH + H+ (R03171, EC 1.2.1.25). Catalysed by 2-oxoisovalerate dehydrogenase E1 component subunit alpha: BckdhA; 2-oxoisovalerate dehydrogenase E1 component subunit beta: BckdhB; dihydrolipoyl dehydrogenase: 108758366; 2-oxoisovalerate dehydrogenase E2 component (dihydrolipoyl transacylase): Dbct.
Oxaloacetate <=> L-Aspartate. L-Aspartate + 2-Oxoglutarate <=> Oxaloacetate + L-Glutamate (R00355, EC 2.6.1.1). Catalysed by aspartate aminotransferase, mitochondrial: Got2.
4-Methyl-2-oxopentanoate <=> L-Leucine. L-Leucine + 2-Oxoglutarate <=> 4-Methyl-2-oxopentanoate + L-Glutamate (R01090, EC 2.6.1.42). Catalysed by branched-chain amino acid aminotransferase: Bcat.
4-Methyl-2-oxopentanoate => 3-Methylbutanoyl-CoA. 4-Methyl-2-oxopentanoate + CoA + NAD+ <=> 3-Methylbutanoyl-CoA + CO2 + NADH + H+ (R01651, EC 1.2.1.25). Catalysed by 2-oxoisovalerate dehydrogenase E1 component subunit alpha: BckdhA; 2-oxoisovalerate dehydrogenase E1 component subunit beta: BckdhB; dihydrolipoyl dehydrogenase: 108758366; 2-oxoisovalerate dehydrogenase E2 component (dihydrolipoyl transacylase): Dbct.
Links 2-Oxo-5-methylthiopentanoic acid and Homomethionine. 2-Oxo-5-methylthiopentanoic acid + L-Amino acid <=> Homomethionine + 2-Oxo acid (R08622, EC 2.6.1.-). Catalysed by branched-chain amino acid aminotransferase: Bcat.
Links 2-Oxo-6-methylthiohexanoic acid and Dihomomethionine. 2-Oxo-6-methylthiohexanoic acid + L-Amino acid <=> Dihomomethionine + 2-Oxo acid (R08626, EC 2.6.1.-). Catalysed by branched-chain amino acid aminotransferase: Bcat.

Modules complete in this genome
Citrate cycle, first carbon oxidation, oxaloacetate => 2-oxoglutarate (M00010)
Citrate cycle, second carbon oxidation, 2-oxoglutarate => oxaloacetate (M00011)
